EMBL GEMs Hoeflea olei JC234: Purine and Pyrimidine Biosynthesis
Organism: Hoeflea olei JC234
23 reactions and 22 genes.
The model file names no subsystems; reactions are grouped by the subsystem or pathway that their identifiers have in BiGG, VMH, KEGG or MetaCyc, so a group may be only a fragment of its pathway.

1. Adenylosuccinate synthase (ADSS), EC 6.3.4.4
   L-Aspartate + GTP + IMP => N6-(1,2-Dicarboxyethyl)-AMP + GDP + 2 H+ + Phosphate  (cytosol)
   Genes: WP_066173683.1

2. Adenylsuccinate lyase (ADSL1r), EC 4.3.2.2
   N6-(1,2-Dicarboxyethyl)-AMP <=> AMP + Fumarate  (cytosol)
   Genes: WP_066175771.1

3. Adenylosuccinate lyase (ADSL2r), EC 4.3.2.2
   (S)-2-[5-Amino-1-(5-phospho-D-ribosyl)imidazole-4-carboxamido]succinate <=> 5-Amino-1-(5-Phospho-D-ribosyl)imidazole-4-carboxamide + Fumarate  (cytosol)
   Genes: WP_066175771.1

4. Phosphoribosylaminoimidazolecarboxamide formyltransferase (AICART), EC 2.1.2.3
   10-Formyltetrahydrofolate + 5-Amino-1-(5-Phospho-D-ribosyl)imidazole-4-carboxamide <=> 5-Formamido-1-(5-phospho-D-ribosyl)imidazole-4-carboxamide + 5,6,7,8-Tetrahydrofolate  (cytosol)
   Genes: WP_066178872.1

5. IMP cyclohydrolase (IMPC), EC 3.5.4.10
   H2O + IMP <=> 5-Formamido-1-(5-phospho-D-ribosyl)imidazole-4-carboxamide  (cytosol)
   Genes: WP_066178872.1

6. Phosphoribosylglycinamide formyltransferase (GARFT), EC 2.1.2.2
   10-Formyltetrahydrofolate + N1-(5-Phospho-D-ribosyl)glycinamide <=> N2-Formyl-N1-(5-phospho-D-ribosyl)glycinamide + H+ + 5,6,7,8-Tetrahydrofolate  (cytosol)
   Genes: WP_066177665.1 or WP_083220407.1

7. Phosphoribosylformylglycinamidine synthase (PRFGS), EC 6.3.5.3
   ATP + N2-Formyl-N1-(5-phospho-D-ribosyl)glycinamide + L-Glutamine + H2O => ADP + 2-(Formamido)-N1-(5-phospho-D-ribosyl)acetamidine + L-Glutamate + H+ + Phosphate  (cytosol)
   Genes: WP_066175790.1 or WP_066175796.1

8. Phosphoribosylaminoimidazole synthase (PRAIS), EC 6.3.3.1
   ATP + 2-(Formamido)-N1-(5-phospho-D-ribosyl)acetamidine => ADP + 5-amino-1-(5-phospho-D-ribosyl)imidazole + 2 H+ + Phosphate  (cytosol)
   Genes: WP_066184145.1

9. Aspartate carbamoyltransferase (ASPCT), EC 2.1.3.2
   L-Aspartate + Carbamoyl phosphate => N-Carbamoyl-L-aspartate + H+ + Phosphate  (cytosol)
   Genes: WP_066181746.1

10. Dihydroorotase (DHORTS), EC 3.5.2.3
   (S)-Dihydroorotate + H2O <=> N-Carbamoyl-L-aspartate + H+  (cytosol)
   Genes: WP_066181432.1 or WP_066182593.1

11. CTP synthase (glutamine) (CTPS2), EC 6.3.4.2
   ATP + L-Glutamine + H2O + UTP => ADP + CTP + L-Glutamate + 2 H+ + Phosphate  (cytosol)
   Genes: WP_066180972.1

12. Dihydoorotic acid dehydrogenase (quinone8) (DHORD2)
   (S)-Dihydroorotate + Ubiquinone-8 => Orotate + Ubiquinol-8  (cytosol)
   Genes: WP_066182478.1

13. Orotate phosphoribosyltransferase (ORPT), EC 2.4.2.10
   Orotidine 5'-phosphate + Diphosphate <=> Orotate + 5-Phospho-alpha-D-ribose 1-diphosphate  (cytosol)
   Genes: WP_066182590.1

14. Glutamine phosphoribosyldiphosphate amidotransferase (GLUPRT), EC 2.4.2.14
   L-Glutamine + H2O + 5-Phospho-alpha-D-ribose 1-diphosphate => L-Glutamate + Diphosphate + 5-Phospho-beta-D-ribosylamine  (cytosol)
   Genes: WP_066177935.1

15. Phosphoribosylglycinamide synthase (PRAGSr), EC 6.3.4.13
   ATP + Glycine + 5-Phospho-beta-D-ribosylamine <=> ADP + N1-(5-Phospho-D-ribosyl)glycinamide + H+ + Phosphate  (cytosol)
   Genes: WP_066184145.1 or WP_066184674.1

16. Dihydroorotic acid (menaquinone-8) (DHORD5)
   (S)-Dihydroorotate + Menaquinone 8 => Menaquinol 8 + Orotate  (cytosol)
   Genes: WP_066182478.1

17. Dihydoorotic acid dehydrogenase  irreversible (DHORDi), EC 1.3.99.11
   (S)-Dihydroorotate + O2 => Hydrogen peroxide + Orotate  (cytosol)
   Genes: WP_066182478.1

18. IMP dehydrogenase (IMPD), EC 1.1.1.205
   H2O + IMP + NAD+ => H+ + NADH + Xanthosine 5'-phosphate  (cytosol)
   Genes: WP_066180365.1

19. GMP synthase (GMPS), EC 6.3.5.2
   ATP + Ammonium + Xanthosine 5'-phosphate => AMP + GMP + 2 H+ + Diphosphate  (cytosol)
   Genes: WP_066174495.1 or WP_066183628.1

20. Guanylate kinase  GMPdATP (GK2), EC 2.7.4.8
   DATP + GMP <=> DADP + GDP  (cytosol)
   Genes: WP_066184029.1

21. GMP synthase (GMPS2), EC 6.3.5.2
   ATP + L-Glutamine + H2O + Xanthosine 5'-phosphate => AMP + L-Glutamate + GMP + 2 H+ + Diphosphate  (cytosol)
   Genes: WP_066174495.1 or WP_066183628.1

22. Orotidine-5'-phosphate decarboxylase (OMPDC), EC 4.1.1.23
   H+ + Orotidine 5'-phosphate => CO2 + UMP  (cytosol)
   Genes: WP_066183619.1

23. Phosphoribosylaminoimidazolesuccinocarboxamide synthase (PRASCSi), EC 6.3.2.6
   5-amino-1-(5-phospho-D-ribosyl)imidazole-4-carboxylate + L-Aspartate + ATP => (S)-2-[5-Amino-1-(5-phospho-D-ribosyl)imidazole-4-carboxamido]succinate + ADP + H+ + Phosphate  (cytosol)
   Genes: WP_066175784.1